L_lactis_310 (DriesClose/Validation-PaRMMoSaHN), a genome-scale metabolic model of an organism or community that the file does not name: subsystems with one or two reactions (part 4 of 4)

- 4 H2O + 4 ATP + 4 L-Glutamine + Adenosyl cobyrinate diamide -> 4 Phosphate + 4 H+ + 4 ADP + 4 L-Glutamate + Adenosylcobyric acid in the cytosol. adenosylcobyric acid synthase (glutamine-hydrolysing) (EC 6.3.5.10), encoded by MAHDIM_06335.
Subsystem: adenosylcobinamide-GDP biosynthesis from cobyrinate a,c-diamide

- NAD + 4-Sulfobenzyl alcohol <-> H+ + NADH + 4-Sulfobenzaldehyde in the cytosol. 4-(hydroxymethyl)benzenesulfonate:NAD+ oxidoreductase (EC 1.1.1.257), encoded by MAHDIM_05655.
- H2O + NAD + 4-Sulfobenzaldehyde <-> 2 H+ + NADH + 4-Sulfobenzoate in the cytosol. 4-formylbenzenesulfonate:NAD+ oxidoreductase (EC 1.2.1.62), encoded by MAHDIM_05655.
Subsystem: 4-toluenesulfonate degradation I

- NAD + Formaldehyde + Mycothiol <-> H+ + NADH + S-Formylmycothiol in the cytosol. formaldehyde:NAD+ oxidoreductase (mycothiol-formylating) (EC 1.1.1.306, 1.2.1.66), no gene assigned.
- NAD + (1S,2R,3R,4S,5S,6R)-2,3,4,5,6-pentahydroxycyclohexyl 2-{[N-acetyl-S-(hydroxymethyl)-L-cysteinyl]amino}-2-deoxy-alpha-D-glucopyranoside <-> H+ + NADH + S-Formylmycothiol in the cytosol. S-(hydroxymethyl)mycothiol:NAD+ oxidoreductase (EC 1.1.1.306, 1.2.1.66), no gene assigned.
Subsystem: formaldehyde oxidation III (mycothiol-dependent)

- NAD + Formaldehyde + Mycothiol <-> H+ + NADH + S-Formylmycothiol in the cytosol. formaldehyde:NAD+ oxidoreductase (mycothiol-formylating) (EC 1.1.1.306, 1.2.1.66), no gene assigned.
- NAD + (1S,2R,3R,4S,5S,6R)-2,3,4,5,6-pentahydroxycyclohexyl 2-{[N-acetyl-S-(hydroxymethyl)-L-cysteinyl]amino}-2-deoxy-alpha-D-glucopyranoside <-> H+ + NADH + S-Formylmycothiol in the cytosol. S-(hydroxymethyl)mycothiol:NAD+ oxidoreductase (EC 1.1.1.306, 1.2.1.66), no gene assigned.
Subsystem: formaldehyde oxidation V (bacillithiol-dependent)

- L-Arginine + Glyceraldehyde3-phosphate -> Phosphate + H+ + L-N2-(2-Carboxyethyl)arginine in the cytosol. rxn03762 (EC 2.5.1.66), encoded by MAHDIM_06735 or MAHDIM_06895.
Subsystem: clavulanate biosynthesis

- ADC -> H+ + Pyruvate + ABEE in the cytosol. 4-amino-4-deoxychorismate pyruvate-lyase (EC 4.1.3.38), encoded by MAHDIM_07490.
Subsystem: 4-aminobenzoate biosynthesis II

- 2 H+ + NADPH + Acetoacetyl-CoA -> NADP + 3-Hydroxybutanoyl-CoA in the cytosol. (S)-3-Hydroxybutanoyl-CoA:NADP+ oxidoreductase (EC 1.1.1.36), encoded by MAHDIM_04620 or MAHDIM_10140.
Subsystem: PYR-TO-BUT-NADPH

- NAD + 2 Mycothiol <-> H+ + NADH + Mycothione in the cytosol. mycothiol:NAD+ oxidoreductase (EC 1.8.1.15), encoded by MAHDIM_00650.
- NADP + 2 Mycothiol <-> H+ + NADPH + Mycothione in the cytosol. mycothiol:NADP+ oxidoreductase (EC 1.8.1.15), encoded by MAHDIM_00650.
Subsystem: mycothiol oxidation

- L-ribulose-5-phosphate <-> D-Xylulose5-phosphate in the cytosol. L-ribulose-5-phosphate 4-epimerase (EC 5.1.3.4), encoded by MAHDIM_08160.
Subsystem: L-ascorbate degradation I (bacterial, anaerobic)

- L-ribulose-5-phosphate <-> D-Xylulose5-phosphate in the cytosol. L-ribulose-5-phosphate 4-epimerase (EC 5.1.3.4), encoded by MAHDIM_08160.
Subsystem: L-ascorbate degradation II (bacterial, aerobic)

- L-Glutamate + L-Aspartate4-semialdehyde <-> 2-Oxoglutarate + L-2,4-Diaminobutyrate in the cytosol. L-2,4-diaminobutyrate:2-oxoglutarate 4-aminotransferase (EC 2.6.1.76), encoded by MAHDIM_04745.
Subsystem: pyoverdine I biosynthesis

- L-Glutamate + L-Aspartate4-semialdehyde <-> 2-Oxoglutarate + L-2,4-Diaminobutyrate in the cytosol. L-2,4-diaminobutyrate:2-oxoglutarate 4-aminotransferase (EC 2.6.1.76), encoded by MAHDIM_04745.
Subsystem: rhizobactin 1021 biosynthesis

- L-Glutamate + L-Aspartate4-semialdehyde <-> 2-Oxoglutarate + L-2,4-Diaminobutyrate in the cytosol. L-2,4-diaminobutyrate:2-oxoglutarate 4-aminotransferase (EC 2.6.1.76), encoded by MAHDIM_04745.
Subsystem: ectoine degradation

- L-Glutamate + L-Aspartate4-semialdehyde <-> 2-Oxoglutarate + L-2,4-Diaminobutyrate in the cytosol. L-2,4-diaminobutyrate:2-oxoglutarate 4-aminotransferase (EC 2.6.1.76), encoded by MAHDIM_04745.
Subsystem: baumannoferrin biosynthesis

- NAD + S-(Hydroxymethyl)glutathione -> H+ + NADH + S-Formylglutathione in the cytosol. S-(hydroxymethyl)glutathione dehydrogenase (EC 1.1.1.284), encoded by MAHDIM_08390.
- NADP + S-(Hydroxymethyl)glutathione -> H+ + NADPH + S-Formylglutathione in the cytosol. S-(hydroxymethyl)glutathione:NADP+ oxidoreductase (EC 1.1.1.284), encoded by MAHDIM_08390.
Subsystem: formaldehyde oxidation II (glutathione-dependent)

- NAD + S-(Hydroxymethyl)glutathione -> H+ + NADH + S-Formylglutathione in the cytosol. S-(hydroxymethyl)glutathione dehydrogenase (EC 1.1.1.284), encoded by MAHDIM_08390.
- NADP + S-(Hydroxymethyl)glutathione -> H+ + NADPH + S-Formylglutathione in the cytosol. S-(hydroxymethyl)glutathione:NADP+ oxidoreductase (EC 1.1.1.284), encoded by MAHDIM_08390.
Subsystem: protein S-nitrosylation and denitrosylation

- Acetyl-CoA + carboxybiotin -> Malonyl-CoA + BIOT in the cytosol. Acetyl-CoA carbon-dioxide ligase (EC 2.1.3.15), encoded by MAHDIM_04645 and MAHDIM_04650.
- Acetyl-CoA + Carboxybiotin-carboxyl-carrier protein -> Malonyl-CoA + Holo-[carboxylase] in the cytosol. Acetyl-CoA:carbon-dioxide ligase (ADP-forming) (EC 2.1.3.15), encoded by MAHDIM_04645 and MAHDIM_04650.
Subsystem: candicidin biosynthesis

- Malonyl-CoA + ACP -> CoA + Malonyl-acyl-carrierprotein- in the cytosol. Malonyl-CoA:[acyl-carrier-protein] S-malonyltransferase (EC 2.3.1.86), encoded by MAHDIM_04390 or MAHDIM_04615.
Subsystem: mycobactin biosynthesis

- Malonyl-CoA + ACP -> CoA + Malonyl-acyl-carrierprotein- in the cytosol. Malonyl-CoA:[acyl-carrier-protein] S-malonyltransferase (EC 2.3.1.86), encoded by MAHDIM_04390 or MAHDIM_04615.
Subsystem: fatty acid biosynthesis (plant mitochondria)

- Malonyl-CoA + ACP -> CoA + Malonyl-acyl-carrierprotein- in the cytosol. Malonyl-CoA:[acyl-carrier-protein] S-malonyltransferase (EC 2.3.1.86), encoded by MAHDIM_04390 or MAHDIM_04615.
Subsystem: mupirocin biosynthesis

- Malonyl-CoA + ACP -> CoA + Malonyl-acyl-carrierprotein- in the cytosol. Malonyl-CoA:[acyl-carrier-protein] S-malonyltransferase (EC 2.3.1.86), encoded by MAHDIM_04390 or MAHDIM_04615.
Subsystem: bryostatin biosynthesis

- Malonyl-CoA + ACP -> CoA + Malonyl-acyl-carrierprotein- in the cytosol. Malonyl-CoA:[acyl-carrier-protein] S-malonyltransferase (EC 2.3.1.86), encoded by MAHDIM_04390 or MAHDIM_04615.
Subsystem: pederin biosynthesis

- Malonyl-CoA + ACP -> CoA + Malonyl-acyl-carrierprotein- in the cytosol. Malonyl-CoA:[acyl-carrier-protein] S-malonyltransferase (EC 2.3.1.86), encoded by MAHDIM_04390 or MAHDIM_04615.
Subsystem: PWY-8438

- 2 H+ + 2-Oxoglutarate + L-Glutamine + 2 Reducedferredoxin -> 2 L-Glutamate + 2 Oxidizedferredoxin in the cytosol. L-Glutamate:ferredoxin oxidoreductase (transaminating) (EC 1.4.7.1), encoded by MAHDIM_07325.
Subsystem: L-glutamate biosynthesis V

- H+ + NADP + 2 Reducedferredoxin -> NADPH + 2 Oxidizedferredoxin in the cytosol. Ferredoxin:NADP+ oxidoreductase (EC 1.18.1.2, 1.6.7.1), encoded by MAHDIM_09290.
Subsystem: photosynthesis light reactions

- H+ + NADP + 2 Reducedferredoxin -> NADPH + 2 Oxidizedferredoxin in the cytosol. Ferredoxin:NADP+ oxidoreductase (EC 1.18.1.2, 1.6.7.1), encoded by MAHDIM_09290.
Subsystem: NADPH to cytochrome c oxidase via plastocyanin

- H+ + CO2 + Acetyl-CoA + 2 Reducedferredoxin <-> Pyruvate + CoA + 2 Oxidizedferredoxin in the cytosol. pyruvate ferredoxin oxidoreductase (EC 1.2.7.1), no gene assigned.
Subsystem: PWY-8275

- H+ + CO2 + Acetyl-CoA + 2 Reducedferredoxin <-> Pyruvate + CoA + 2 Oxidizedferredoxin in the cytosol. pyruvate ferredoxin oxidoreductase (EC 1.2.7.1), no gene assigned.
Subsystem: PYR-ACCOA-FROX

- CoA + apo-ACP <-> H+ + Adenosine 3-5-bisphosphate + ACP in the cytosol. CoA:apo-[acyl-carrier-protein] pantetheinephosphotransferase (EC 2.7.8.7), encoded by MAHDIM_04940.
Subsystem: acyl carrier protein activation

- CoA + apo-ACP <-> H+ + Adenosine 3-5-bisphosphate + ACP in the cytosol. CoA:apo-[acyl-carrier-protein] pantetheinephosphotransferase (EC 2.7.8.7), encoded by MAHDIM_04940.
Subsystem: acyl carrier protein metabolism

- CoA + apo-ACP <-> H+ + Adenosine 3-5-bisphosphate + ACP in the cytosol. CoA:apo-[acyl-carrier-protein] pantetheinephosphotransferase (EC 2.7.8.7), encoded by MAHDIM_04940.
Subsystem: petrobactin biosynthesis

- H+ + NADH + Q -> NAD + QH2 in the cytosol. NADH:ubiquinone oxidoreductase (EC 7.1.1.2, 1.6.5.3), encoded by MAHDIM_02340 or MAHDIM_04855 or MAHDIM_04860.
Subsystem: NADH to cytochrome bo oxidase electron transfer II

- H+ + NADH + Q -> NAD + QH2 in the cytosol. NADH:ubiquinone oxidoreductase (EC 7.1.1.2, 1.6.5.3), encoded by MAHDIM_02340 or MAHDIM_04855 or MAHDIM_04860.
Subsystem: nitrate reduction VIIIb (dissimilatory)

- H+ + NADH + Q -> NAD + QH2 in the cytosol. NADH:ubiquinone oxidoreductase (EC 7.1.1.2, 1.6.5.3), encoded by MAHDIM_02340 or MAHDIM_04855 or MAHDIM_04860.
Subsystem: menaquinol-4 biosynthesis II

- H2O + Cyclomaltodextrin <-> Maltodextrin in the cytosol. Cyclomaltodextrin dextrin-hydrolase (decyclizing) (EC 3.2.1.54, 3.2.1.12, 3.2.1.13), encoded by MAHDIM_04270 or MAHDIM_09470.
Subsystem: starch degradation IV

- ATP + L-Serine + tRNA(Ser) <-> PPi + 2 H+ + AMP + L-Seryl-tRNA(Ser) in the cytosol. L-Serine:tRNA(Ser) ligase (AMP-forming) (EC 6.1.1.11), encoded by MAHDIM_09660.
Subsystem: L-selenocysteine biosynthesis I (bacteria)

- ATP + L-Serine + tRNA(Ser) <-> PPi + 2 H+ + AMP + L-Seryl-tRNA(Ser) in the cytosol. L-Serine:tRNA(Ser) ligase (AMP-forming) (EC 6.1.1.11), encoded by MAHDIM_09660.
Subsystem: L-selenocysteine biosynthesis II (archaea and eukaryotes)

- Base Q + tRNA guanine <-> H+ + Guanine + tRNA queuine in the cytosol. tRNA-guanine:queuine tRNA-ribosyltransferase (EC 2.4.2.29), encoded by MAHDIM_01360.
Subsystem: queuosine biosynthesis

- Base Q + tRNA guanine <-> H+ + Guanine + tRNA queuine in the cytosol. tRNA-guanine:queuine tRNA-ribosyltransferase (EC 2.4.2.29), encoded by MAHDIM_01360.
Subsystem: queuosine biosynthesis III (queuosine salvage)

- H2O + N-Substituted aminoacyl-tRNA <-> H+ + tRNA + N-Substituted amino acid in the cytosol. Aminoacyl-tRNA aminoacylhydrolase (EC 3.1.1.29), encoded by MAHDIM_00485.
Subsystem: L-cysteine biosynthesis II (tRNA-dependent)

- UDP-galactose + MGDG <-> UDP + DGDG in the cytosol. rxn06700 (EC 2.4.1.241), encoded by MAHDIM_12170.
Subsystem: galactolipid biosynthesis I

- UDP-galactose + MGDG <-> UDP + DGDG in the cytosol. rxn06700 (EC 2.4.1.241), encoded by MAHDIM_12170.
Subsystem: galactolipid biosynthesis II

- UDP-galactose + MGDG <-> UDP + DGDG in the cytosol. rxn06700 (EC 2.4.1.241), encoded by MAHDIM_12170.
Subsystem: gala-series glycosphingolipids biosynthesis

- UDP-glucose + 1,2-Diacyl-3-O-(alpha-D-glucopyranosyl)-sn-glycerol <-> UDP + Glcalpha1->2Glcalpha1->3acyl2Gro in the cytosol. UDP-glucose:1,2-diacyl-3-O-(alpha-D-glucopyranosyl)-sn-glycerol (1->2) glucosyltransferase (EC 2.4.1.208), encoded by MAHDIM_12165.
Subsystem: alpha-diglucosyldiacylglycerol biosynthesis

- ATP + L-Glutamate + tRNA-Glu -> PPi + H+ + AMP + L-Glutamyl-tRNA-Glu in the cytosol. L-Glutamate:tRNA(Glu) ligase (AMP-forming) (EC 6.1.1.17), encoded by MAHDIM_11790.
Subsystem: tetrapyrrole biosynthesis I (from glutamate)

- H+ + Undecaprenylphosphate + UDP-L-Ara4FN <-> UDP + Undecaprenyl phosphate alpha-L-Ara4FN in the cytosol. UDP-4-deoxy-4-formamido-L-arabinose:undecaprenyl-phosphate 4-deoxy-4-formamido-L-arabinosyltransferase (EC 2.4.2.53, 2.7.8.30), encoded by MAHDIM_00940.
Subsystem: polymyxin resistance

- H+ + FMN + (S)-Mandelate -> FMNH2 + Benzoylformate in the cytosol. (S)-2-hydroxy-2-phenylacetate:acceptor 2-oxidoreductase (EC 1.1.99.31), encoded by MAHDIM_07150.
Subsystem: mandelate degradation I

- NAD + L-Galactose <-> H+ + NADH + L-Galactono-1,4-lactone in the cytosol. L-galactose:NAD+ 1-oxidoreductase (EC 1.1.1.316), encoded by MAHDIM_00995.
Subsystem: L-ascorbate biosynthesis I (L-galactose pathway)

- UDP-N-acetylglucosamine + Undecaprenylphosphate <-> UMP + Undecaprenyl diphospho N-acetyl-glucosamine in the cytosol. UDP-N-acetyl-D-glucosamine:undecaprenyl-phosphate N-acetyl-D-glucosamine phosphotransferase (EC 2.7.8.33), encoded by MAHDIM_10180.
Subsystem: enterobacterial common antigen biosynthesis

- UDP-N-acetylglucosamine + Undecaprenylphosphate <-> UMP + Undecaprenyl diphospho N-acetyl-glucosamine in the cytosol. UDP-N-acetyl-D-glucosamine:undecaprenyl-phosphate N-acetyl-D-glucosamine phosphotransferase (EC 2.7.8.33), encoded by MAHDIM_10180.
Subsystem: H. pylori 26695 O-antigen biosynthesis

- UDP-N-acetylglucosamine + Undecaprenylphosphate <-> UMP + Undecaprenyl diphospho N-acetyl-glucosamine in the cytosol. UDP-N-acetyl-D-glucosamine:undecaprenyl-phosphate N-acetyl-D-glucosamine phosphotransferase (EC 2.7.8.33), encoded by MAHDIM_10180.
Subsystem: Escherichia coli serotype O:86 O antigen biosynthesis

- UDP-N-acetylglucosamine + Undecaprenylphosphate <-> UMP + Undecaprenyl diphospho N-acetyl-glucosamine in the cytosol. UDP-N-acetyl-D-glucosamine:undecaprenyl-phosphate N-acetyl-D-glucosamine phosphotransferase (EC 2.7.8.33), encoded by MAHDIM_10180.
Subsystem: Escherichia coli serotype O:104 O antigen biosynthesis

- UDP-N-acetylglucosamine + Undecaprenylphosphate <-> UMP + Undecaprenyl diphospho N-acetyl-glucosamine in the cytosol. UDP-N-acetyl-D-glucosamine:undecaprenyl-phosphate N-acetyl-D-glucosamine phosphotransferase (EC 2.7.8.33), encoded by MAHDIM_10180.
Subsystem: Escherichia coli serotype O:9a O antigen biosynthesis

- UDP-N-acetylglucosamine + Undecaprenylphosphate <-> UMP + Undecaprenyl diphospho N-acetyl-glucosamine in the cytosol. UDP-N-acetyl-D-glucosamine:undecaprenyl-phosphate N-acetyl-D-glucosamine phosphotransferase (EC 2.7.8.33), encoded by MAHDIM_10180.
Subsystem: Escherichia coli serotype O:77/Salmonella enterica serotype O:6,14 O antigen biosynthesis

- UDP-N-acetylglucosamine + Undecaprenylphosphate <-> UMP + Undecaprenyl diphospho N-acetyl-glucosamine in the cytosol. UDP-N-acetyl-D-glucosamine:undecaprenyl-phosphate N-acetyl-D-glucosamine phosphotransferase (EC 2.7.8.33), encoded by MAHDIM_10180.
Subsystem: Salmonella enterica serotype O:18 O antigen biosynthesis

- UDP-N-acetylglucosamine + Undecaprenylphosphate <-> UMP + Undecaprenyl diphospho N-acetyl-glucosamine in the cytosol. UDP-N-acetyl-D-glucosamine:undecaprenyl-phosphate N-acetyl-D-glucosamine phosphotransferase (EC 2.7.8.33), encoded by MAHDIM_10180.
Subsystem: Salmonella enterica serotype O:6,7 O antigen biosynthesis

- UDP-N-acetylglucosamine + Undecaprenylphosphate <-> UMP + Undecaprenyl diphospho N-acetyl-glucosamine in the cytosol. UDP-N-acetyl-D-glucosamine:undecaprenyl-phosphate N-acetyl-D-glucosamine phosphotransferase (EC 2.7.8.33), encoded by MAHDIM_10180.
Subsystem: Escherichia coli serotype O:15 O antigen biosynthesis

- UDP-N-acetylglucosamine + Undecaprenylphosphate <-> UMP + Undecaprenyl diphospho N-acetyl-glucosamine in the cytosol. UDP-N-acetyl-D-glucosamine:undecaprenyl-phosphate N-acetyl-D-glucosamine phosphotransferase (EC 2.7.8.33), encoded by MAHDIM_10180.
Subsystem: Escherichia coli serotype O:7 O antigen biosynthesis

- UDP-N-acetylglucosamine + Undecaprenylphosphate <-> UMP + Undecaprenyl diphospho N-acetyl-glucosamine in the cytosol. UDP-N-acetyl-D-glucosamine:undecaprenyl-phosphate N-acetyl-D-glucosamine phosphotransferase (EC 2.7.8.33), encoded by MAHDIM_10180.
Subsystem: Escherichia coli serotype O:8 O antigen biosynthesis

- UDP-N-acetylglucosamine + Undecaprenylphosphate <-> UMP + Undecaprenyl diphospho N-acetyl-glucosamine in the cytosol. UDP-N-acetyl-D-glucosamine:undecaprenyl-phosphate N-acetyl-D-glucosamine phosphotransferase (EC 2.7.8.33), encoded by MAHDIM_10180.
Subsystem: Escherichia coli serotype O:55/Salmonella enterica serotype O:50 O antigen biosynthesis

- UDP-N-acetylglucosamine + Undecaprenylphosphate <-> UMP + Undecaprenyl diphospho N-acetyl-glucosamine in the cytosol. UDP-N-acetyl-D-glucosamine:undecaprenyl-phosphate N-acetyl-D-glucosamine phosphotransferase (EC 2.7.8.33), encoded by MAHDIM_10180.
Subsystem: Escherichia coli serotype O:56 O antigen biosynthesis

- UDP-N-acetylglucosamine + Undecaprenylphosphate <-> UMP + Undecaprenyl diphospho N-acetyl-glucosamine in the cytosol. UDP-N-acetyl-D-glucosamine:undecaprenyl-phosphate N-acetyl-D-glucosamine phosphotransferase (EC 2.7.8.33), encoded by MAHDIM_10180.
Subsystem: Escherichia coli serotype O:107 O antigen biosynthesis

- UDP-N-acetylglucosamine + Undecaprenylphosphate <-> UMP + Undecaprenyl diphospho N-acetyl-glucosamine in the cytosol. UDP-N-acetyl-D-glucosamine:undecaprenyl-phosphate N-acetyl-D-glucosamine phosphotransferase (EC 2.7.8.33), encoded by MAHDIM_10180.
Subsystem: Escherichia coli serotype O:117 O antigen biosynthesis

- UDP-N-acetylglucosamine + Undecaprenylphosphate <-> UMP + Undecaprenyl diphospho N-acetyl-glucosamine in the cytosol. UDP-N-acetyl-D-glucosamine:undecaprenyl-phosphate N-acetyl-D-glucosamine phosphotransferase (EC 2.7.8.33), encoded by MAHDIM_10180.
Subsystem: Escherichia coli serotype O:111/Salmonella enterica serotype O:35 O antigen biosynthesis

- UDP-N-acetylglucosamine + Undecaprenylphosphate <-> UMP + Undecaprenyl diphospho N-acetyl-glucosamine in the cytosol. UDP-N-acetyl-D-glucosamine:undecaprenyl-phosphate N-acetyl-D-glucosamine phosphotransferase (EC 2.7.8.33), encoded by MAHDIM_10180.
Subsystem: Escherichia coli serotype O:128 O antigen biosynthesis

- UDP-N-acetylglucosamine + Undecaprenylphosphate <-> UMP + Undecaprenyl diphospho N-acetyl-glucosamine in the cytosol. UDP-N-acetyl-D-glucosamine:undecaprenyl-phosphate N-acetyl-D-glucosamine phosphotransferase (EC 2.7.8.33), encoded by MAHDIM_10180.
Subsystem: Escherichia coli serotype O:157/Salmonella enterica serotype O:30 O antigen biosynthesis

- UDP-N-acetylglucosamine + Undecaprenylphosphate <-> UMP + Undecaprenyl diphospho N-acetyl-glucosamine in the cytosol. UDP-N-acetyl-D-glucosamine:undecaprenyl-phosphate N-acetyl-D-glucosamine phosphotransferase (EC 2.7.8.33), encoded by MAHDIM_10180.
Subsystem: Escherichia coli serotype O:152 O antigen biosynthesis

- UDP-N-acetylglucosamine + Undecaprenylphosphate <-> UMP + Undecaprenyl diphospho N-acetyl-glucosamine in the cytosol. UDP-N-acetyl-D-glucosamine:undecaprenyl-phosphate N-acetyl-D-glucosamine phosphotransferase (EC 2.7.8.33), encoded by MAHDIM_10180.
Subsystem: Salmonella enterica serotype O:13 O antigen biosynthesis

- UDP-N-acetylglucosamine + Undecaprenylphosphate <-> UMP + Undecaprenyl diphospho N-acetyl-glucosamine in the cytosol. UDP-N-acetyl-D-glucosamine:undecaprenyl-phosphate N-acetyl-D-glucosamine phosphotransferase (EC 2.7.8.33), encoded by MAHDIM_10180.
Subsystem: Escherichia coli serotype O:127 O antigen biosynthesis

- UDP-N-acetylglucosamine + Undecaprenylphosphate <-> UMP + Undecaprenyl diphospho N-acetyl-glucosamine in the cytosol. UDP-N-acetyl-D-glucosamine:undecaprenyl-phosphate N-acetyl-D-glucosamine phosphotransferase (EC 2.7.8.33), encoded by MAHDIM_10180.
Subsystem: Shigella boydii serotype 6 O antigen biosynthesis

- UDP-N-acetylglucosamine + Undecaprenylphosphate <-> UMP + Undecaprenyl diphospho N-acetyl-glucosamine in the cytosol. UDP-N-acetyl-D-glucosamine:undecaprenyl-phosphate N-acetyl-D-glucosamine phosphotransferase (EC 2.7.8.33), encoded by MAHDIM_10180.
Subsystem: Escherichia coli serotype O:169 O antigen biosynthesis

- UDP-N-acetylglucosamine + Undecaprenylphosphate <-> UMP + Undecaprenyl diphospho N-acetyl-glucosamine in the cytosol. UDP-N-acetyl-D-glucosamine:undecaprenyl-phosphate N-acetyl-D-glucosamine phosphotransferase (EC 2.7.8.33), encoded by MAHDIM_10180.
Subsystem: Escherichia coli serotype O:183/Shigella boydii serotype O:10 O antigen biosynthesis

- UDP-N-acetylglucosamine + Undecaprenylphosphate <-> UMP + Undecaprenyl diphospho N-acetyl-glucosamine in the cytosol. UDP-N-acetyl-D-glucosamine:undecaprenyl-phosphate N-acetyl-D-glucosamine phosphotransferase (EC 2.7.8.33), encoded by MAHDIM_10180.
Subsystem: Escherichia coli serotype O:21/Salmonella enterica serotype O:38 O antigen biosynthesis

- UDP-N-acetylglucosamine + Undecaprenylphosphate <-> UMP + Undecaprenyl diphospho N-acetyl-glucosamine in the cytosol. UDP-N-acetyl-D-glucosamine:undecaprenyl-phosphate N-acetyl-D-glucosamine phosphotransferase (EC 2.7.8.33), encoded by MAHDIM_10180.
Subsystem: Salmonella enterica serotype O:39 O antigen biosynthesis

- UDP-N-acetylglucosamine + Undecaprenylphosphate <-> UMP + Undecaprenyl diphospho N-acetyl-glucosamine in the cytosol. UDP-N-acetyl-D-glucosamine:undecaprenyl-phosphate N-acetyl-D-glucosamine phosphotransferase (EC 2.7.8.33), encoded by MAHDIM_10180.
Subsystem: Escherichia coli serotype O:71/Salmonella enterica serotype O:28ac O antigen biosynthesis

- UDP-N-acetylglucosamine + Undecaprenylphosphate <-> UMP + Undecaprenyl diphospho N-acetyl-glucosamine in the cytosol. UDP-N-acetyl-D-glucosamine:undecaprenyl-phosphate N-acetyl-D-glucosamine phosphotransferase (EC 2.7.8.33), encoded by MAHDIM_10180.
Subsystem: Escherichia coli serotype O:51/Salmonella enterica serotype O:57 O antigen biosynthesis

- UDP-N-acetylglucosamine + Undecaprenylphosphate <-> UMP + Undecaprenyl diphospho N-acetyl-glucosamine in the cytosol. UDP-N-acetyl-D-glucosamine:undecaprenyl-phosphate N-acetyl-D-glucosamine phosphotransferase (EC 2.7.8.33), encoded by MAHDIM_10180.
Subsystem: Escherichia coli serotype O:177 O antigen biosynthesis

- UDP-N-acetylglucosamine + Undecaprenylphosphate <-> UMP + Undecaprenyl diphospho N-acetyl-glucosamine in the cytosol. UDP-N-acetyl-D-glucosamine:undecaprenyl-phosphate N-acetyl-D-glucosamine phosphotransferase (EC 2.7.8.33), encoded by MAHDIM_10180.
Subsystem: Escherichia coli serotype O:9 O antigen biosynthesis

- UDP-N-acetylglucosamine + Undecaprenylphosphate <-> UMP + Undecaprenyl diphospho N-acetyl-glucosamine in the cytosol. UDP-N-acetyl-D-glucosamine:undecaprenyl-phosphate N-acetyl-D-glucosamine phosphotransferase (EC 2.7.8.33), encoded by MAHDIM_10180.
Subsystem: Escherichia coli serotype O:2 O antigen biosynthesis

- UDP-N-acetylglucosamine + Undecaprenylphosphate <-> UMP + Undecaprenyl diphospho N-acetyl-glucosamine in the cytosol. UDP-N-acetyl-D-glucosamine:undecaprenyl-phosphate N-acetyl-D-glucosamine phosphotransferase (EC 2.7.8.33), encoded by MAHDIM_10180.
Subsystem: Escherichia coli serotype O:50 O antigen biosynthesis

- UDP-N-acetylglucosamine + Undecaprenylphosphate <-> UMP + Undecaprenyl diphospho N-acetyl-glucosamine in the cytosol. UDP-N-acetyl-D-glucosamine:undecaprenyl-phosphate N-acetyl-D-glucosamine phosphotransferase (EC 2.7.8.33), encoded by MAHDIM_10180.
Subsystem: Escherichia coli serotype O:149/Shigella boydii serotype O1 O antigen biosynthesis

- UDP-N-acetylglucosamine + Undecaprenylphosphate <-> UMP + Undecaprenyl diphospho N-acetyl-glucosamine in the cytosol. UDP-N-acetyl-D-glucosamine:undecaprenyl-phosphate N-acetyl-D-glucosamine phosphotransferase (EC 2.7.8.33), encoded by MAHDIM_10180.
Subsystem: Escherichia coli serotype O:52 O antigen biosynthesis

- UDP-N-acetylglucosamine + Undecaprenylphosphate <-> UMP + Undecaprenyl diphospho N-acetyl-glucosamine in the cytosol. UDP-N-acetyl-D-glucosamine:undecaprenyl-phosphate N-acetyl-D-glucosamine phosphotransferase (EC 2.7.8.33), encoded by MAHDIM_10180.
Subsystem: Escherichia coli serotype O:49 O antigen biosynthesis

- branching glycogen -> Glycogen in the cytosol. 1,4-alpha-glucan branching enzyme (glycogen -> bglycogen) (EC 2.4.1.18), encoded by MAHDIM_01040.
- Amylose <-> Glycogen in the cytosol. 1,4-alpha-glucan branching enzyme (EC 2.4.1.18), encoded by MAHDIM_01040.
Subsystem: glycogen biosynthesis II (from UDP-D-Glucose)

- ATP + Glycerate -> H+ + ADP + 2-Phospho-D-glycerate in the cytosol. ATP:(R)-glycerate 2-phosphotransferase (EC 2.7.1.31), encoded by MAHDIM_05030.
Subsystem: 2-O-alpha-mannosyl-D-glycerate degradation

- Glycolate + Ubiquinone-8 -> Glyoxalate + Ubiquinol-8 in the cytosol. Glycolate oxidase (EC 1.1.99.14), no gene assigned.
- H+ + FAD + Glycolate -> Glyoxalate + FADH2 in the cytosol. Glycolate:(FAD) 2-oxidoreductase (EC 1.1.99.14), no gene assigned.
Subsystem: glycolate and glyoxylate degradation II

- Glycolate + Ubiquinone-8 -> Glyoxalate + Ubiquinol-8 in the cytosol. Glycolate oxidase (EC 1.1.99.14), no gene assigned.
- H+ + FAD + Glycolate -> Glyoxalate + FADH2 in the cytosol. Glycolate:(FAD) 2-oxidoreductase (EC 1.1.99.14), no gene assigned.
Subsystem: glycolate and glyoxylate degradation III

- H2O + Pyruvate + Ubiquinone-8 -> CO2 + Acetate + Ubiquinol-8 in the cytosol. pyruvic (cytochrome b1) dehydrogenase (EC 1.2.5.1, 1.2.2.2), encoded by MAHDIM_06735 or MAHDIM_06895 or MAHDIM_11745.
Subsystem: pyruvate to cytochrome bo oxidase electron transfer

- NAD + CoA + ACTN -> H+ + NADH + Acetyl-CoA + Acetaldehyde in the cytosol. acetyl-CoA:acetoin O-acetyltransferase (EC 2.3.1.190), encoded by MAHDIM_00660 and MAHDIM_00665.
Subsystem: acetoin degradation

- 7 Isopentenyldiphosphate + Farnesyldiphosphate -> 7 PPi + 7 H+ + all trans Decaprenyl diphosphate in the cytosol. (2E,6E)-farnesyl-diphosphate:isopentenyl-diphosphate farnesyltranstransferase (adding 7 isopentenyl units) (EC 2.5.1.91), no gene assigned.
Subsystem: all-trans-decaprenyl diphosphate biosynthesis

- H+ + L-Malate -> CO2 + L-Lactate in the cytosol. malolactic enzyme (EC 4.1.1.101), encoded by MAHDIM_05675.
Subsystem: L-malate degradation I

- NADP + Retinol <-> H+ + NADPH + Retinal in the cytosol. retinol: NADP+ oxidoreductase (EC 1.1.1.300), encoded by MAHDIM_08310.
Subsystem: retinol biosynthesis

- NADP + Retinol <-> H+ + NADPH + Retinal in the cytosol. retinol: NADP+ oxidoreductase (EC 1.1.1.300), encoded by MAHDIM_08310.
Subsystem: the visual cycle I (vertebrates)

- L-Proline + Ubiquinone-8 -> H+ + 1-Pyrroline-5-carboxylate + Ubiquinol-8 in the cytosol. proline oxidase (EC 1.5.1.2), encoded by MAHDIM_08485 or MAHDIM_10940.
Subsystem: proline to cytochrome bo oxidase electron transfer

- L-Proline + Ubiquinone-8 -> H+ + 1-Pyrroline-5-carboxylate + Ubiquinol-8 in the cytosol. proline oxidase (EC 1.5.1.2), encoded by MAHDIM_08485 or MAHDIM_10940.
Subsystem: (5R)-carbapenem carboxylate biosynthesis

- H+ + O2 + NADH + phenazine-1-carboxylic acid <-> H2O + CO2 + NAD + 1-hydroxyphenazine in the cytosol. 1-hydroxyphenazine synthase (EC 1.14.13.218), encoded by MAHDIM_05655.
Subsystem: 4-toluenecarboxylate degradation

- H+ + O2 + NADH + phenazine-1-carboxylic acid <-> H2O + CO2 + NAD + 1-hydroxyphenazine in the cytosol. 1-hydroxyphenazine synthase (EC 1.14.13.218), encoded by MAHDIM_05655.
Subsystem: L-carnitine degradation I

- H+ + O2 + NADH + phenazine-1-carboxylic acid <-> H2O + CO2 + NAD + 1-hydroxyphenazine in the cytosol. 1-hydroxyphenazine synthase (EC 1.14.13.218), encoded by MAHDIM_05655.
Subsystem: citrate lyase activation

- H+ + O2 + NADH + phenazine-1-carboxylic acid <-> H2O + CO2 + NAD + 1-hydroxyphenazine in the cytosol. 1-hydroxyphenazine synthase (EC 1.14.13.218), encoded by MAHDIM_05655.
Subsystem: citrate degradation

- L-Methionine + 2-Oxo acid <-> H+ + 4-methylthio 2-oxobutyrate + L-Amino acid in the cytosol. L-methionine:2-oxo-acid aminotransferase (EC 2.6.1.88), encoded by MAHDIM_00625.
Subsystem: L-homomethionine biosynthesis

- L-Methionine + 2-Oxo acid <-> H+ + 4-methylthio 2-oxobutyrate + L-Amino acid in the cytosol. L-methionine:2-oxo-acid aminotransferase (EC 2.6.1.88), encoded by MAHDIM_00625.
Subsystem: dimethylsulfoniopropanoate biosynthesis III (algae and phytoplankton)

- NAD + D-mannitol-1-phosphate <-> H+ + NADH + 6-O-phosphonato-beta-D-fructofuranose in the cytosol. D-Mannitol-1-phosphate:NAD+ 5-oxidoreductase (EC 1.1.1.17), encoded by MAHDIM_00590.
Subsystem: L-sorbose degradation

- NAD + D-mannitol-1-phosphate <-> H+ + NADH + 6-O-phosphonato-beta-D-fructofuranose in the cytosol. D-Mannitol-1-phosphate:NAD+ 5-oxidoreductase (EC 1.1.1.17), encoded by MAHDIM_00590.
Subsystem: D-sorbitol degradation II

- NAD + (2R)-3-hydroxy-2-methylpropanoate <-> H+ + NADH + (2S)-2-methyl-3-oxopropanoate in the cytosol. 3-Hydroxy-2-methylpropanoate:NAD+ oxidoreductase (EC 1.1.1.31), encoded by MAHDIM_12565.
Subsystem: methyl ketone biosynthesis (engineered)

- H+ + L-methylmalonyl-CoA -> CO2 + Propionyl-CoA in the cytosol. methylmalonyl-CoA carboxy-lyase (EC 4.1.1.9), encoded by MAHDIM_04625.
Subsystem: conversion of succinate to propanoate

- H2O + ADP ribose 1''-phosphate -> Phosphate + ADPribose in the cytosol. ADP-ribose 1''-phosphate phosphohydrolase (EC 3.1.3.84), no gene assigned.
Subsystem: tRNA splicing I

- L-Cysteine + a [ThiI sulfur-carrier protein]-L-cysteine -> L-Alanine + a ThiI persulfide in the cytosol. RXN-9787 (EC 2.8.1.7), encoded by MAHDIM_02960 or MAHDIM_10165 or MAHDIM_10810.
- 2 Reducedferredoxin + a ThiI persulfide + Adenylated-ThiS-Proteins -> AMP + 2 Oxidizedferredoxin + a [ThiI sulfur-carrier protein]-L-cysteine + C-terminal Gly-NH-CH(2)-C(O)SH residue in the cytosol. RXN-9788 (EC 2.8.1.7), encoded by MAHDIM_02960 or MAHDIM_10165 or MAHDIM_10810.
Subsystem: L-alanine biosynthesis III

- L-Cysteine + a [ThiI sulfur-carrier protein]-L-cysteine -> L-Alanine + a ThiI persulfide in the cytosol. RXN-9787 (EC 2.8.1.7), encoded by MAHDIM_02960 or MAHDIM_10165 or MAHDIM_10810.
- 2 Reducedferredoxin + a ThiI persulfide + Adenylated-ThiS-Proteins -> AMP + 2 Oxidizedferredoxin + a [ThiI sulfur-carrier protein]-L-cysteine + C-terminal Gly-NH-CH(2)-C(O)SH residue in the cytosol. RXN-9788 (EC 2.8.1.7), encoded by MAHDIM_02960 or MAHDIM_10165 or MAHDIM_10810.
Subsystem: molybdopterin biosynthesis

- L-Cysteine + a [ThiI sulfur-carrier protein]-L-cysteine -> L-Alanine + a ThiI persulfide in the cytosol. RXN-9787 (EC 2.8.1.7), encoded by MAHDIM_02960 or MAHDIM_10165 or MAHDIM_10810.
- 2 Reducedferredoxin + a ThiI persulfide + Adenylated-ThiS-Proteins -> AMP + 2 Oxidizedferredoxin + a [ThiI sulfur-carrier protein]-L-cysteine + C-terminal Gly-NH-CH(2)-C(O)SH residue in the cytosol. RXN-9788 (EC 2.8.1.7), encoded by MAHDIM_02960 or MAHDIM_10165 or MAHDIM_10810.
Subsystem: [2Fe-2S] iron-sulfur cluster biosynthesis

- L-Cysteine + a [ThiI sulfur-carrier protein]-L-cysteine -> L-Alanine + a ThiI persulfide in the cytosol. RXN-9787 (EC 2.8.1.7), encoded by MAHDIM_02960 or MAHDIM_10165 or MAHDIM_10810.
- 2 Reducedferredoxin + a ThiI persulfide + Adenylated-ThiS-Proteins -> AMP + 2 Oxidizedferredoxin + a [ThiI sulfur-carrier protein]-L-cysteine + C-terminal Gly-NH-CH(2)-C(O)SH residue in the cytosol. RXN-9788 (EC 2.8.1.7), encoded by MAHDIM_02960 or MAHDIM_10165 or MAHDIM_10810.
Subsystem: tRNA-uridine 2-thiolation and selenation (bacteria)

- L-Cysteine + a [ThiI sulfur-carrier protein]-L-cysteine -> L-Alanine + a ThiI persulfide in the cytosol. RXN-9787 (EC 2.8.1.7), encoded by MAHDIM_02960 or MAHDIM_10165 or MAHDIM_10810.
- 2 Reducedferredoxin + a ThiI persulfide + Adenylated-ThiS-Proteins -> AMP + 2 Oxidizedferredoxin + a [ThiI sulfur-carrier protein]-L-cysteine + C-terminal Gly-NH-CH(2)-C(O)SH residue in the cytosol. RXN-9788 (EC 2.8.1.7), encoded by MAHDIM_02960 or MAHDIM_10165 or MAHDIM_10810.
Subsystem: bis(guanylyl molybdopterin) cofactor sulfurylation

- L-Cysteine + a [ThiI sulfur-carrier protein]-L-cysteine -> L-Alanine + a ThiI persulfide in the cytosol. RXN-9787 (EC 2.8.1.7), encoded by MAHDIM_02960 or MAHDIM_10165 or MAHDIM_10810.
- 2 Reducedferredoxin + a ThiI persulfide + Adenylated-ThiS-Proteins -> AMP + 2 Oxidizedferredoxin + a [ThiI sulfur-carrier protein]-L-cysteine + C-terminal Gly-NH-CH(2)-C(O)SH residue in the cytosol. RXN-9788 (EC 2.8.1.7), encoded by MAHDIM_02960 or MAHDIM_10165 or MAHDIM_10810.
Subsystem: cytidylyl molybdenum cofactor sulfurylation

- H2O [cytosol] + ATP [cytosol] + (2,1-beta-D-fructan) [extracellular space] -> Phosphate [cytosol] + H+ [cytosol] + ADP [cytosol] + (2,1-beta-D-fructan) [cytosol]. TRANS-RXNAVI-26732.ce.brachyexp.NYSTOSE_NYSTOSE, encoded by MAHDIM_02375 or MAHDIM_10455.
Subsystem: INULIN-DEGRADATION

- 6-deoxy-1-O-phosphonato-6-sulfonato-D-fructofuranose -> Glycerone-phosphate + 2-Hydroxy-3-oxopropane-1-sulfonate in the cytosol. sulfofructosephosphate aldolase (EC 4.1.2.57), encoded by MAHDIM_11065.
Subsystem: sulfoquinovose degradation I

- 6-deoxy-1-O-phosphonato-6-sulfonato-D-fructofuranose -> Glycerone-phosphate + 2-Hydroxy-3-oxopropane-1-sulfonate in the cytosol. sulfofructosephosphate aldolase (EC 4.1.2.57), encoded by MAHDIM_11065.
Subsystem: sulfoquinovose degradation VI

- Fe2+ + Coproporphyrin III -> 2 H+ + Fe-coproporphyrin III in the cytosol. coproporphyrin ferrochelatase (EC 4.99.1.9), encoded by MAHDIM_08505.
Subsystem: heme b biosynthesis IV (Gram-positive bacteria)

- 9 H2O + Xylan-b-1-4-e0 -> 10 Xylose in the extracellular space. Extracellular xylooligosaccharide degradation (EC 3.2.1.37), encoded by MAHDIM_08190.
Subsystem: (1,4)-beta-D-xylan degradation